Butanoate metabolism - Calothrix sp. 336/3
KEGG pathway calh00650
Organism: Calothrix sp. 336/3 (Prokaryotes > Bacteria > Cyanobacteriota > Calothrix)
The steps and any description are KEGG's general ones. This genome's genes are matched to them by orthology.
Class: Metabolism > Carbohydrate metabolism

GABA (gamma-Aminobutyrate) shunt (module M00027, complete in this genome):
1. L-Glutamate => 4-Aminobutanoate. L-Glutamate <=> 4-Aminobutanoate + CO2 (R00261, EC 4.1.1.15). Catalysed by glutamate decarboxylase: IJ00_10280.
2. 4-Aminobutanoate <=> Succinate semialdehyde. 4-Aminobutanoate + 2-Oxoglutarate <=> Succinate semialdehyde + L-Glutamate (R01648, EC 2.6.1.19). Catalysed by 4-aminobutyrate aminotransferase: IJ00_26060.
3. Succinate semialdehyde => Succinate. Succinate semialdehyde + NAD+ + H2O <=> Succinate + NADH + H+ (R00713, EC 1.2.1.16). Catalysed by succinate-semialdehyde dehydrogenase / glutarate-semialdehyde dehydrogenase: IJ00_23915. Alternatively: Succinate semialdehyde + NADP+ + H2O <=> Succinate + NADPH + H+ (R00714, EC 1.2.1.16, 1.2.1.79). Catalysed by succinate-semialdehyde dehydrogenase / glutarate-semialdehyde dehydrogenase: IJ00_23915.

Further reactions:
* Succinate <=> Fumarate. Quinone + Succinate <=> Hydroquinone + Fumarate (R02164, EC 1.3.5.1). Catalysed by succinate dehydrogenase flavoprotein subunit: IJ00_16265; succinate dehydrogenase iron-sulfur subunit: IJ00_15025; succinate dehydrogenase cytochrome b subunit: IJ00_20425.
* Pyruvate => Acetyl-CoA. Acetyl-CoA + Formate <=> CoA + Pyruvate (R00212, EC 2.3.1.54). Catalysed by formate C-acetyltransferase: IJ00_03875.
* Pyruvate => (S)-2-Acetolactate. (S)-2-Acetolactate + CO2 <=> 2 Pyruvate (R00226, EC 2.2.1.6). Catalysed by acetolactate synthase I/II/III large subunit: IJ00_17920, IJ00_22570, IJ00_23910; acetolactate synthase I/III small subunit: IJ00_16400.
* Pyruvate => Acetyl-CoA. 2 Reduced ferredoxin + Acetyl-CoA + CO2 + 2 H+ <=> 2 Oxidized ferredoxin + Pyruvate + CoA (R01196, EC 1.2.7.1). Catalysed by pyruvate-ferredoxin/flavodoxin oxidoreductase: IJ00_26200.
* Butanal => Butanoyl-CoA. Butanal + CoA + NAD+ <=> Butanoyl-CoA + NADH + H+ (R01172, EC 1.2.1.10). Catalysed by acetaldehyde dehydrogenase / alcohol dehydrogenase: IJ00_03910.

Modules complete in this genome:
* GABA (gamma-Aminobutyrate) shunt (M00027)
